Pathway: Biosynthesis of various siderophores - Bacillus amyloliquefaciens LFB112
KEGG pathway bamf00975
Organism: Bacillus amyloliquefaciens LFB112 (Prokaryotes > Bacteria > Bacilli > Bacillus)
Projected from a reference pathway through KEGG orthologs, so not all of it need apply to this organism.
Class: Metabolism > Biosynthesis of other secondary metabolites

Reactions
* Cadaverine + FADH2 + Oxygen <=> N-Hydroxycadaverine + FAD + H2O (R13598, EC 1.14.13.-). Catalysed by putrescine/cadaverine/1,3-diaminopropane N-hydroxylase: U722_05090.
